Vitamin B12 metabolism in Bacillus cereus VD214
Subsystem of AGORA2 Bacillus cereus VD214, a genome-scale metabolic model of Bacillus cereus VD214, version 2.01. It holds 12 reactions and 10 genes.

1. Cobinamide adenyltransferase, EC 2.5.1.17
   ATP + Cobinamide + H+ ⇌ Adenosyl cobinamide + triphosphate(5-)  (cytosol)

2. Adenosyl cobinamide kinase, EC 2.7.1.156
   Adenosyl cobinamide + ATP → Adenosyl cobinamide phosphate + ADP + H+  (cytosol)

3. Adenosyl cobinamide phosphate guanyltransferase, EC 2.7.1.156
   Adenosyl cobinamide phosphate + GTP + H+ → Adenosine-GDP-cobinamide + Diphosphate  (cytosol)

4. Adenosylcobalamin 5-phosphate synthase, EC 3.1.3.73
   Adenosine-GDP-cobinamide + N1-(alpha-D-ribosyl)-5,6-dimethylbenzimidazole → Adenosylcobalamin + GMP + H+  (cytosol)

5. precorrin-5 C1-methyltransferase, EC 2.1.1.-
   S-Adenosyl-L-methionine + cobalt-precorrin 5 + H2O → Acetaldehyde + S-Adenosyl-L-homocysteine + cobalt-precorrin 6 + H+  (cytosol)
   Genes: IKI_RS03460 or WP_000428841.1

6. S adenosyl L methionine precorrin 1 C methyltransferase
   S-Adenosyl-L-methionine + Precorrin 1 ⇌ S-Adenosyl-L-homocysteine + dihydrosirohydrochlorin  (cytosol)
   Genes: IKI_RS07855 or IKI_RS04585

7. S adenosyl L methionine uroporphyrinogen III C methyltransferase
   S-Adenosyl-L-methionine + Uroporphyrinogen III ⇌ S-Adenosyl-L-homocysteine + H+ + Precorrin 1  (cytosol)
   Genes: IKI_RS07855 or IKI_RS04585

8. sirohydrochlorin dehydrogenase (NAD), EC 1.3.1.76, 2.1.1.107
   dihydrosirohydrochlorin + NAD+ → H+ + NADH + sirohydrochlorin  (cytosol)
   Genes: 1053245.3.1660_2.peg or 1053245.3.1662_1.peg or 1053245.3.2323_1.peg or 1053245.3.2325_2.peg

9. sirohydrochlorin ferrochelatase, EC 2.1.1.107, 1.3.1.76, 4.99.1.4
   Fe2+ + sirohydrochlorin → 3 H+ + Siroheme  (cytosol)

10. Oxygen Independent coproporphyrinogen-III oxidase, EC 1.3.99.22
   2 S-Adenosyl-L-methionine + Coproporphyrinogen III → 2 CO2 + 2 5-Deoxyadenosine + 2 L-methionine + Protoporphyrinogen IX  (cytosol)
   Genes: IKI_RS02045

11. cob(I)yrinic acid a,c-diamide adenosyltransferase, EC 2.5.1.17
   ATP + Cob(I)yrinate a,c diamide + H+ → Adenosyl cobyrinate diamide + triphosphate(5-)  (cytosol)
   Genes: 1053245.3.1713_30.peg

12. alpha-ribazole 5-phosphate phosphatase, EC 3.1.3.-
   N1-(5-Phospho-alpha-D-ribosyl)-5,6-dimethylbenzimidazole + H2O → phosphate + N1-(alpha-D-ribosyl)-5,6-dimethylbenzimidazole  (cytosol)

Genes: IKI_RS03460, WP_000428841.1, IKI_RS02045, 1053245.3.1713_30.peg, IKI_RS07855, IKI_RS04585, 1053245.3.1660_2.peg, 1053245.3.1662_1.peg, 1053245.3.2323_1.peg, 1053245.3.2325_2.peg